Path2Models BMID000000142664: Glycerophospholipid metabolism
Organism: Chlamydia trachomatis F/SW5
12 reactions and 21 genes.
The model assigns no subsystems; reactions are grouped by the KEGG pathway of their KEGG reaction, so a group may be only a fragment of its pathway. Arrows are two-way because the pipeline did not curate directions.

1. CDP-diacylglycerol:L-serine 3-phosphatidyltransferase, EC 2.7.8.8
   H(+) + CMP + 3-sn-phosphatidyl-L-serine <-> a CDP-diacylglycerol + L-serine  (intracellular)
   Genes: FSW5_8411 or MetaCyc_GJU4_879_MONOMER

2. CTP:phosphatidate cytidyltransferase, EC 2.7.7.41
   H(+) + diphosphate(3-) + a CDP-diacylglycerol <-> H(+) + a 1,2-diacylglycerol-3-phosphate + CTP(3-)  (intracellular)
   Genes: FSW5_4601 or MetaCyc_GJU4_478_MONOMER

3. acyl-CoA:1-acyl-sn-glycerol-3-phosphate 2-O-acyltransferase, EC 2.3.1.51
   a 1,2-diacylglycerol-3-phosphate + CoA <-> 1-acyl-sn-glycerol 3-phosphate + acyl-CoA  (intracellular)
   Genes: FSW5_4621 or FSW5_7871 or MetaCyc_GJU4_480_MONOMER or MetaCyc_GJU4_824_MONOMER

4. acyl-CoA:sn-glycerol-3-phosphate 1-O-acyltransferase, EC 2.3.1.15
   CoA + 1-acyl-sn-glycerol 3-phosphate <-> acyl-CoA + sn-glycerol 3-phosphate(2-)  (intracellular)
   Genes: FSW5_8201 or FSW5_8251 or MetaCyc_GJU4_858_MONOMER

5. sn-Glycerol-3-phosphate:NAD+ 2-oxidoreductase, EC 1.1.1.261, 1.1.1.8, 1.1.1.94
   H(+) + NADH(2-) + glycerone phosphate <-> sn-glycerol 3-phosphate(2-) + NAD(+)  (intracellular)
   Genes: FSW5_7261

6. sn-Glycerol-3-phosphate:NADP+ 2-oxidoreductase, EC 1.1.1.261, 1.1.1.94
   H(+) + NADPH + glycerone phosphate <-> NADP(+) + sn-glycerol 3-phosphate(2-)  (intracellular)
   Genes: FSW5_7261 or MetaCyc_GJU4_755_MONOMER

7. CDP-diacylglycerol:sn-glycerol-3-phosphate 3-phosphatidyltransferase, EC 2.7.8.5
   H(+) + CMP + 3-(3-sn-phosphatidyl)-sn-glycerol 1-phosphate <-> a CDP-diacylglycerol + sn-glycerol 3-phosphate(2-)  (intracellular)
   Genes: FSW5_5051 or FSW5_8101 or MetaCyc_GJU4_526_MONOMER or MetaCyc_GJU4_847_MONOMER

8. Phosphatidylglycerophosphate phosphohydrolase, EC 3.1.3.27
   H2O + 3-(3-sn-phosphatidyl)-sn-glycerol 1-phosphate <-> sn-glycerol 3-phosphate(2-) + phosphate  (intracellular)

9. Phosphatidylcholine phosphatidohydrolase, EC 3.1.4.4
   H(+) + a 1,2-diacylglycerol-3-phosphate + choline <-> a 1,2-diacyl-sn-glycero-3-phosphocholine + H2O  (intracellular)
   Genes: MetaCyc_GJU4_298_MONOMER

10. L-1-phosphatidylethanolamine:L-serine phosphatidyltransferase, EC 2.7.8.29
   ethanolamine + 3-sn-phosphatidyl-L-serine <-> sn-glycero-3-phosphoethanolamine zwitterion + L-serine  (intracellular)
   Genes: FSW5_7111

11. Phsophatidyl-L-serine carboxy-lyase, EC 4.1.1.65
   H(+) + 3-sn-phosphatidyl-L-serine <-> CO(2) + sn-glycero-3-phosphoethanolamine zwitterion  (intracellular)
   Genes: FSW5_7111 or MetaCyc_GJU4_739_MONOMER

12. 2-Acyl-sn-glycero-3-phosphoethanolamine O-acyltransferase, EC 2.3.1.40
   2-acyl-sn-glycero-3-phosphoethanolamine + acyl-[acyl-carrier protein] <-> sn-glycero-3-phosphoethanolamine zwitterion + holo-[acyl-carrier protein]  (intracellular)
   Genes: MetaCyc_GJU4_825_MONOMER

Genes: FSW5_8411, MetaCyc_GJU4_879_MONOMER, FSW5_4621, FSW5_7871, MetaCyc_GJU4_480_MONOMER, MetaCyc_GJU4_824_MONOMER, FSW5_8201, FSW5_8251, MetaCyc_GJU4_858_MONOMER, FSW5_7261, MetaCyc_GJU4_755_MONOMER, FSW5_4601, MetaCyc_GJU4_478_MONOMER, FSW5_7111, MetaCyc_GJU4_739_MONOMER, FSW5_5051, FSW5_8101, MetaCyc_GJU4_526_MONOMER, MetaCyc_GJU4_847_MONOMER, MetaCyc_GJU4_298_MONOMER, MetaCyc_GJU4_825_MONOMER